Glycerophospholipid metabolism in Xanthomonas axonopodis pv. citri (strain 306)
Subsystem of Path2Models BMID000000141738, a genome-scale metabolic model of Xanthomonas axonopodis pv. citri (strain 306). It holds 29 reactions and 45 genes.
The model assigns no subsystems; reactions are grouped by the KEGG pathway of their KEGG reaction, so a group may be only a fragment of its pathway. Arrows are two-way because the pipeline did not curate directions.

1. CDP-diacylglycerol:L-serine 3-phosphatidyltransferase (MNXR58187_i), EC 2.7.8.8
   H(+) + CMP + 3-sn-phosphatidyl-L-serine ⇌ a CDP-diacylglycerol + L-serine  (intracellular)
   Genes: XAC2046 or XAC3565 or MetaCyc_GH55_2046_MONOMER or MetaCyc_GH55_3565_MONOMER
   KEGG R01800

2. CTP:phosphatidate cytidyltransferase (MNXR5890_i), EC 2.7.7.41
   H(+) + diphosphate(3-) + a CDP-diacylglycerol ⇌ H(+) + a 1,2-diacylglycerol-3-phosphate + CTP(3-)  (intracellular)
   Genes: XAC0521 or XAC1416 or MetaCyc_GH55_521_MONOMER or MetaCyc_GH55_1416_MONOMER
   KEGG R01799

3. acyl-CoA:1-acyl-sn-glycerol-3-phosphate 2-O-acyltransferase (MNXR7806_i), EC 2.3.1.51
   a 1,2-diacylglycerol-3-phosphate + CoA ⇌ 1-acyl-sn-glycerol 3-phosphate + acyl-CoA  (intracellular)
   Genes: XAC0197 or XAC4099
   KEGG R02241

4. acyl-CoA:sn-glycerol-3-phosphate 1-O-acyltransferase (MNXR6027_i), EC 2.3.1.15
   CoA + 1-acyl-sn-glycerol 3-phosphate ⇌ acyl-CoA + sn-glycerol 3-phosphate(2-)  (intracellular)
   Genes: XAC4270 or MetaCyc_GH55_4270_MONOMER
   KEGG R00851

5. Phosphatidylglycerol cholinephosphohydrolase (MNXR59313_i), EC 3.1.4.3
   H2O + sn-glycerol 3-phosphate(2-) ⇌ H(+) + 1,2-diacyl-sn-glycerol + sn-glycerol 3-phosphate(2-)  (intracellular)
   Genes: XAC1024 or XAC3160
   KEGG R02027

6. ATP:1,2-diacylglycerol 3-phosphotransferase (MNXR1417_i), EC 2.7.1.107
   H(+) + a 1,2-diacylglycerol-3-phosphate + ADP ⇌ ATP + 1,2-diacyl-sn-glycerol  (intracellular)
   Genes: XAC0837 or MetaCyc_GH55_837_MONOMER
   KEGG R02240

7. Phosphatidylcholine cholinephosphohydrolase (MNXR26277_i), EC 3.1.4.3
   H(+) + choline phosphate + 1,2-diacyl-sn-glycerol ⇌ a 1,2-diacyl-sn-glycero-3-phosphocholine + H2O  (intracellular)
   Genes: XAC1024 or XAC3160 or MetaCyc_GH55_3159_MONOMER or MetaCyc_GH55_3160_MONOMER
   KEGG R01312

8. Phosphatidylcholine 1-acylhydrolase (MNXR56256_i), EC 3.1.1.32
   H(+) + 2-acylglycerophosphocholine + fatty acid anion ⇌ H(+) + a 1,2-diacyl-sn-glycero-3-phosphocholine + H2O  (intracellular)
   Genes: XAC1463 or MetaCyc_GH55_2885_MONOMER
   KEGG R01314, R01316

9. Phosphatidylcholine 2-acylhydrolase (MNXR59236_i), EC 3.1.1.4
   H(+) + fatty acid anion + 1-acylglycerophosphocholine ⇌ H(+) + a 1,2-diacyl-sn-glycero-3-phosphocholine + H2O  (intracellular)
   Genes: XAC1463
   KEGG R01313, R01315

10. Phosphatidylcholine phosphatidohydrolase (MNXR25497_i), EC 3.1.4.4
   H(+) + a 1,2-diacylglycerol-3-phosphate + choline ⇌ a 1,2-diacyl-sn-glycero-3-phosphocholine + H2O  (intracellular)
   KEGG R01310

11. Phosphatidylethanolamine ethanolaminephosphohydrolase (MNXR56065_i), EC 3.1.4.3
   H2O + sn-glycero-3-phosphoethanolamine zwitterion ⇌ phosphoethanolamine + 1,2-diacyl-sn-glycerol  (intracellular)
   Genes: XAC1024 or XAC3160
   KEGG R02052

12. 1,2-diacyl-sn-glycerol 3-phosphate phosphohydrolase (MNXR4097_i), EC 3.1.3.4, 3.1.3.81
   1,2-diacyl-sn-glycerol + phosphate ⇌ a 1,2-diacylglycerol-3-phosphate + H2O  (intracellular)
   Genes: XAC0837
   KEGG R02239

13. CTP:1,2-diacyl-sn-glycerol 3-phosphotransferase (MNXR61271_i), EC 2.7.1.174
   H(+) + a 1,2-diacylglycerol-3-phosphate + CDP ⇌ 1,2-diacyl-sn-glycerol + CTP(3-)  (intracellular)
   Genes: XAC0837
   KEGG R09944

14. sn-Glycero-3-phosphoethanolamine glycerophosphohydrolase (MNXR2803_i), EC 3.1.4.2, 3.1.4.46
   H2O + sn-glycero-3-phosphoethanolamine zwitterion ⇌ H(+) + ethanolamine + sn-glycerol 3-phosphate(2-)  (intracellular)
   Genes: XAC1147 or XAC4367
   KEGG R01470

15. ethanolamine ammonia-lyase (acetaldehyde-forming) (MNXR1921_i), EC 4.3.1.7
   NH4(+) + acetaldehyde ⇌ ethanolamine  (intracellular)
   Genes: XAC2365 or XAC2366 or MetaCyc_GH55_2365_MONOMER or MetaCyc_GH55_2366_MONOMER
   KEGG R00749

16. L-1-phosphatidylethanolamine:L-serine phosphatidyltransferase (MNXR57369_i), EC 2.7.8.29
   ethanolamine + 3-sn-phosphatidyl-L-serine ⇌ sn-glycero-3-phosphoethanolamine zwitterion + L-serine  (intracellular)
   Genes: XAC2728
   KEGG R07376

17. Phosphatidylethanolamine 2-acylhydrolase (MNXR56216_i), EC 3.1.1.4
   H2O + sn-glycero-3-phosphoethanolamine zwitterion ⇌ H(+) + fatty acid anion + 1-acyl-sn-glycero-3-phosphoethanolamine  (intracellular)
   Genes: XAC1463
   KEGG R02053

18. Phosphatidylserine 1-acylhydrolase (MNXR59587_i), EC 3.1.1.32
   H2O + 3-sn-phosphatidyl-L-serine ⇌ 2-acyl-sn-glycero-3-phosphoserine + fatty acid anion  (intracellular)
   Genes: XAC1463
   KEGG R04034

19. Phosphatidylethanolamine 1-acylhydrolase (MNXR56235_i), EC 3.1.1.32
   H2O + sn-glycero-3-phosphoethanolamine zwitterion ⇌ H(+) + fatty acid anion + 2-acyl-sn-glycero-3-phosphoethanolamine  (intracellular)
   Genes: XAC1463 or MetaCyc_GH55_2885_MONOMER
   KEGG R02054

20. 2-Acyl-sn-glycero-3-phosphoethanolamine O-acyltransferase (MNXR59726_i), EC 2.3.1.40
   2-acyl-sn-glycero-3-phosphoethanolamine + acyl-[acyl-carrier protein] ⇌ sn-glycero-3-phosphoethanolamine zwitterion + holo-[acyl-carrier protein]  (intracellular)
   Genes: MetaCyc_GH55_507_MONOMER
   KEGG R04864

21. Phsophatidyl-L-serine carboxy-lyase (MNXR56304_i), EC 4.1.1.65
   H(+) + 3-sn-phosphatidyl-L-serine ⇌ CO(2) + sn-glycero-3-phosphoethanolamine zwitterion  (intracellular)
   Genes: XAC2728 or MetaCyc_GH55_2728_MONOMER
   KEGG R02055

22. sn-Glycerol-3-phosphate:NAD+ 2-oxidoreductase (MNXR2438_i), EC 1.1.1.261, 1.1.1.8, 1.1.1.94
   H(+) + NADH(2-) + glycerone phosphate ⇌ sn-glycerol 3-phosphate(2-) + NAD(+)  (intracellular)
   Genes: XAC0222
   KEGG R00842

23. sn-Glycerol-3-phosphate:NADP+ 2-oxidoreductase (MNXR2439_i), EC 1.1.1.261, 1.1.1.94
   H(+) + NADPH + glycerone phosphate ⇌ NADP(+) + sn-glycerol 3-phosphate(2-)  (intracellular)
   Genes: XAC0222 or MetaCyc_GH55_222_MONOMER
   KEGG R00844

24. sn-Glycerol-3-phosphate:(acceptor) 2-oxidoreductase (MNXR55514_i), EC 1.1.5.3, 1.1.99.5
   H(+) + sn-glycerol 3-phosphate(2-) + FAD ⇌ H(+) + FADH2 + glycerone phosphate  (intracellular)
   Genes: XAC0360
   KEGG R00848

25. sn-Glycero-3-phosphocholine glycerophosphohydrolase (MNXR2802_i), EC 3.1.4.2, 3.1.4.46
   H2O + L-alpha-glycerophosphocholine ⇌ H(+) + sn-glycerol 3-phosphate(2-) + choline  (intracellular)
   Genes: XAC1147 or XAC4367
   KEGG R01030

26. CDP-diacylglycerol:sn-glycerol-3-phosphate 3-phosphatidyltransferase (MNXR1099_i), EC 2.7.8.5
   H(+) + CMP + 3-(3-sn-phosphatidyl)-sn-glycerol 1-phosphate ⇌ a CDP-diacylglycerol + sn-glycerol 3-phosphate(2-)  (intracellular)
   Genes: XAC0514 or XAC2093 or MetaCyc_GH55_519_MONOMER or MetaCyc_GH55_2093_MONOMER
   KEGG R01801

27. CDP-diacylglycerol:phosphatidylglycerol 3-phosphatidyltransferase (MNXR59314_i), EC 2.7.8.-, 2.7.8.5
   H(+) + CMP + a cardiolipin ⇌ a CDP-diacylglycerol + sn-glycerol 3-phosphate(2-)  (intracellular)
   Genes: XAC0014 or XAC4153 or XAC4310 or MetaCyc_GH55_14_MONOMER or MetaCyc_GH55_195_MONOMER or MetaCyc_GH55_2871_MONOMER or MetaCyc_GH55_4153_MONOMER or MetaCyc_GH55_4310_MONOMER
   KEGG R02030

28. R07390 (MNXR56282_i), EC 2.7.8.-
   alditol + a cardiolipin ⇌ 2 sn-glycerol 3-phosphate(2-)  (intracellular)
   Genes: XAC0014 or XAC4153 or XAC4310 or MetaCyc_GH55_14_MONOMER or MetaCyc_GH55_195_MONOMER or MetaCyc_GH55_2871_MONOMER or MetaCyc_GH55_4153_MONOMER or MetaCyc_GH55_4310_MONOMER
   KEGG R07390

29. Phosphatidylglycerophosphate phosphohydrolase (MNXR56093_i), EC 3.1.3.27
   H2O + 3-(3-sn-phosphatidyl)-sn-glycerol 1-phosphate ⇌ sn-glycerol 3-phosphate(2-) + phosphate  (intracellular)
   Genes: MetaCyc_GH55_1800_MONOMER
   KEGG R02029